Pathway: Ubiquinone and other terpenoid-quinone biosynthesis - Amycolatopsis mediterranei RB
KEGG pathway amz00130
Organism: Amycolatopsis mediterranei RB (Prokaryotes > Bacteria > Actinomycetota > Amycolatopsis)
Genes are placed on KEGG's reference pathway by orthology. The organism may not use every step.
Class: Metabolism > Metabolism of cofactors and vitamins

Ubiquinone (UQ), also called coenzyme Q, and plastoquinone (PQ) are electron carriers in oxidative phosphorylation and photosynthesis, respectively. The quinoid nucleus of ubiquinone is derived from the shikimate pathway; 4-hydroxybenzoate is directly formed from chorismate in bacteria, while it can be formed from either chorismate or tyrosine in yeast. The following biosynthesis of terpenoid moiety involves reactions of prenylation, decarboxylation, and three hydroxylations alternating with three methylations. The order of these reactions are somewhat different between bacteria and yeast. Phylloquinone (vitamin K1), menaquinone (vitamin K2), and tocopherol (vitamin E) are fat-soluble vitamins. Phylloquinone is a compound present in all photosynthetic plants serving as a cofactor for photosystem I-mediated electron transport. Menaquinone is an obligatory component of the electron-transfer pathway in bacteria.

[Menaquinone biosynthesis, chorismate (+ polyprenyl-PP) => menaquinol (module M00116, partly present)]
Step 1: Chorismate <=> Isochorismate (R01717, EC 5.4.4.2). Catalysed by isochorismate synthase: entC (B737_8275).
Step 2: Isochorismate => 2-Succinyl-5-enolpyruvyl-6-hydroxy-3-cyclohexene-1-carboxylate. Isochorismate + 2-Oxoglutarate <=> 2-Succinyl-5-enolpyruvyl-6-hydroxy-3-cyclohexene-1-carboxylate + CO2 (R08165, EC 2.2.1.9). Catalysed by 2-succinyl-5-enolpyruvyl-6-hydroxy-3-cyclohexene-1-carboxylate synthase: menD (B737_0509).
Step 3: 2-Succinyl-5-enolpyruvyl-6-hydroxy-3-cyclohexene-1-carboxylate => (1R,6R)-6-Hydroxy-2-succinylcyclohexa-2,4-diene-1-carboxylate. Reaction R08166. No gene is listed for this step.
Step 4: (1R,6R)-6-Hydroxy-2-succinylcyclohexa-2,4-diene-1-carboxylate => 2-Succinylbenzoate. 2-Succinylbenzoate + H2O <=> (1R,6R)-6-Hydroxy-2-succinylcyclohexa-2,4-diene-1-carboxylate (R04031, EC 4.2.1.113). Catalysed by o-succinylbenzoate synthase: menC (B737_3420), menC (B737_8421).
Step 5: 2-Succinylbenzoate => 2-Succinylbenzoyl-CoA. ATP + 2-Succinylbenzoate + CoA <=> AMP + Diphosphate + 2-Succinylbenzoyl-CoA (R04030, EC 6.2.1.26). Catalysed by o-succinylbenzoate---CoA ligase: menE (B737_0507).
Step 6: 2-Succinylbenzoyl-CoA <=> 1,4-Dihydroxy-2-naphthoyl-CoA. 2-Succinylbenzoyl-CoA <=> 1,4-Dihydroxy-2-naphthoyl-CoA + H2O (R07263, EC 4.1.3.36). Catalysed by naphthoate synthase: menB (B737_0508).
Step 7: 1,4-Dihydroxy-2-naphthoyl-CoA => 1,4-Dihydroxy-2-naphthoate. Reaction R07262. No gene is listed for this step.
Step 8: 1,4-Dihydroxy-2-naphthoate + all-trans-Polyprenyl diphosphate => Demethylmenaquinol. all-trans-Polyprenyl diphosphate + 1,4-Dihydroxy-2-naphthoate <=> Demethylmenaquinol + Diphosphate + CO2 (R10757, EC 2.5.1.74). Catalysed by 1,4-dihydroxy-2-naphthoate polyprenyltransferase: menA (B737_0505).
Step 9: Demethylmenaquinol => Menaquinol. Demethylmenaquinol + S-Adenosyl-L-methionine <=> Menaquinol + S-Adenosyl-L-homocysteine (R09736, EC 2.1.1.163). Catalysed by demethylmenaquinone methyltransferase / 2-methoxy-6-polyprenyl-1,4-benzoquinol methylase: ubiE (B737_0517).

[Further reactions]
* 2-Methoxy-6-all-trans-polyprenyl-1,4-benzoquinol => 5-Methoxy-2-methyl-3-(all-trans-polyprenyl)benzene-1,4-diol. S-Adenosyl-L-methionine + 2-Methoxy-6-all-trans-polyprenyl-1,4-benzoquinol <=> S-Adenosyl-L-homocysteine + 5-Methoxy-2-methyl-3-(all-trans-polyprenyl)benzene-1,4-diol (R09737, EC 2.1.1.201). Catalysed by demethylmenaquinone methyltransferase / 2-methoxy-6-polyprenyl-1,4-benzoquinol methylase: ubiE.
* 6-Amino-6-deoxyfutalosine => Futalosine. 6-Amino-6-deoxyfutalosine + H2O <=> Futalosine + Ammonia (R10695, EC 3.5.4.40). Catalysed by aminodeoxyfutalosine deaminase: add (B737_6184).
* Phylloquinone => Phylloquinol. Phylloquinone + NADH + H+ <=> Phylloquinol + NAD+ (R03816, EC 1.6.5.2). Catalysed by NAD(P)H dehydrogenase (quinone): wrbA (B737_6202); NAD(P)H dehydrogenase (quinone): B737_6418, B737_3032, B737_3412.
* Menaquinone => Menaquinol. Menaquinone + H+ + NADH <=> Menaquinol + NAD+ (R02964, EC 1.6.5.2). Catalysed by NAD(P)H dehydrogenase (quinone): wrbA; NAD(P)H dehydrogenase (quinone): B737_6418, B737_3032, B737_3412.
* 3-(4-Hydroxyphenyl)pyruvate => Homogentisate. 3-(4-Hydroxyphenyl)pyruvate + Oxygen <=> Homogentisate + CO2 (R02521, EC 1.13.11.27). Catalysed by 4-hydroxyphenylpyruvate dioxygenase: B737_7974.
* 2-Polyprenyl-6-methoxy-1,4-benzoquinone + S-Adenosyl-L-methionine <=> 2-Polyprenyl-3-methyl-6-methoxy-1,4-benzoquinone + S-Adenosyl-L-homocysteine (R08774). Catalysed by demethylmenaquinone methyltransferase / 2-methoxy-6-polyprenyl-1,4-benzoquinol methylase: ubiE.

[Compounds on the reference map, across all species]
L-Tyrosine; 4-Hydroxybenzoate; p-Coumaroyl-CoA; Chorismate; Geranyl diphosphate; Geranylgeranyl diphosphate; Ubiquinol; trans-Cinnamate; Homogentisate; 4-Coumarate; Menaquinone; Isochorismate; 3-(4-Hydroxyphenyl)pyruvate; Phylloquinone; alpha-Tocopherol; gamma-Tocopherol; 2-Succinylbenzoate; 4-Hydroxybenzoyl-CoA; 2-Succinylbenzoyl-CoA; Phylloquinol; 1,4-Dihydroxy-2-naphthoate; (R)-3-(4-Hydroxyphenyl)lactate; 4-(beta-D-Glucosyloxy)benzoate; all-trans-Nonaprenyl diphosphate; Phytyl diphosphate; 2-Polyprenylphenol; (1R,6R)-6-Hydroxy-2-succinylcyclohexa-2,4-diene-1-carboxylate; Menaquinol; all-trans-Polyprenyl diphosphate; 4-Hydroxy-3-polyprenylbenzoate; Vitamin K1 epoxide; Spirodilactone; Geranylhydroquinone; 2-Phytyl-1,4-naphthoquinone; delta-Tocopherol; beta-Tocopherol; alpha-Tocotrienol; beta-Tocotrienol; gamma-Tocotrienol; delta-Tocotrienol; 1,4-Dihydroxy-2-naphthoyl-CoA; 2-Methyl-6-phytylquinol; 2,3-Dimethyl-5-phytylquinol; 2-Succinyl-5-enolpyruvyl-6-hydroxy-3-cyclohexene-1-carboxylate; Plastoquinol-9; Futalosine; Dehypoxanthine futalosine; Cyclic dehypoxanthine futalosine; 1,4-Dihydroxy-6-naphthoate; Shikonin; 2-Polyprenyl-6-hydroxyphenol; 2-Polyprenyl-6-methoxyphenol; 3,4-Dihydroxy-5-polyprenylbenzoate; 3-Methoxy-4-hydroxy-5-polyprenylbenzoate; 2-Methyl-6-solanyl-1,4-benzoquinol; Geranyl-hydroxybenzoate; 3''-Hydroxy-geranylhydroquinone; Deoxyshikonin; Dihydroechinofuran; Dihydroshikonofuran; Demethylmenaquinol; 2-Methoxy-6-all-trans-polyprenyl-1,4-benzoquinol; 5-Methoxy-2-methyl-3-(all-trans-polyprenyl)benzene-1,4-diol; 2,3-Epoxymenaquinone; 6-Geranylgeranyl-2-methylbenzene-1,4-diol; 6-Geranylgeranyl-2,3-dimethylbenzene-1,4-diol; 3-[(1-Carboxyvinyl)oxy]benzoate; 6-Amino-6-deoxyfutalosine; Demethylphylloquinol; 3-Demethylubiquinol; 2-Carboxy-1,4-naphthoquinone

[Related pathways]
* Oxidative phosphorylation; Phenylalanine, tyrosine and tryptophan biosynthesis; Terpenoid backbone biosynthesis
